Lactobacillus rhamnosus strain Lrh18 (Tjmoutinho/Lactobacillus): Reactions with no subsystem (part 2 of 2)
Organism: Lacticaseibacillus rhamnosus
300 reactions and 224 genes.

- H2O + alpha-Methyl-D-glucoside <-> D-Glucose + Methanol in the cytosol. beta-glucosidase (methyl-alpha-D-glucoside) (EC 3.2.1.21), encoded by 47715_._164_._peg_._632.
- H2O + beta-Methylglucoside <-> D-Glucose + Methanol in the cytosol. beta-glucosidase (EC 3.2.1.21), encoded by 47715_._164_._peg_._632.
- H2O + GA1 <-> Galactose + GA2 in the cytosol. Gal-beta1->3GalNAc-beta1->4Gal-beta1->4Glc-beta1->1'Cer galactohydrolase (EC 3.2.1.23), encoded by 47715_._164_._peg_._2476.
- H2O + GM2 <-> Neu5Ac + GA2 in the cytosol. rxn06752 (EC 3.2.1.18), encoded by 47715_._164_._peg_._632.
- Neu5Ac + LacCer <-> H2O + GM3 in the cytosol. rxn06394 (EC 3.2.1.18), encoded by 47715_._164_._peg_._632.
- H2O + GT1b <-> Neu5Ac + GD1b in the cytosol. rxn03467 (EC 3.2.1.18), encoded by 47715_._164_._peg_._632.
- Neu5Ac + GM1 <-> H2O + GD1a in the cytosol. rxn06760 (EC 3.2.1.18), encoded by 47715_._164_._peg_._632.
- CMP-N-acetylneuraminate + GD1a <-> CMP + H+ + GT1b in the cytosol. rxn03185 (EC 2.4.99.8), encoded by 47715_._164_._peg_._2020.
- CMP-N-acetylneuraminate + GM1 <-> CMP + H+ + GD1b in the cytosol. rxn06759 (EC 2.4.99.8), encoded by 47715_._164_._peg_._2020.
- ATP + Nucleoside phosphate <-> ADP + NDP in the cytosol. ATP:nucleoside-phosphate phosphotransferase (EC 2.7.4.4), encoded by 47715_._164_._peg_._2026.
- 24 ATP + 24 D-Alanine + Myristoyllipoteichoic acid (n=24), linked, unsubstituted -> 24 PPi + 24 AMP + 50 H+ + Myristoyllipoteichoic acid (n=24), linked, D-alanine substituted in the cytosol. myristoyl-lipoteichoic acid synthesis (n=24), unlinked, D-alanine substituted, encoded by 47715_._164_._peg_._1477.
- ATP + 1,2-Diacyl-sn-glycerol ditetradec-7-enoyl <-> ADP + 1,2-ditetradec-7-enoyl-sn-glycerol 3-phosphate in the cytosol. diacylglycerol kinase (n-C14:1) (EC 2.7.1.107), encoded by 47715_._164_._peg_._2396.
- CTP + 1,2-ditetradec-7-enoyl-sn-glycerol 3-phosphate <-> PPi + H+ + CDP-1,2-ditetradec-7-enoylglycerol in the cytosol. CDP-diacylglycerol synthetase (n-C14:1) (EC 2.7.7.41), encoded by 47715_._164_._peg_._2262.
- H2S2O3 + O-Acetyl-L-serine + trdrd -> Acetate + H+ + Sulfite + L-Cysteine + trdox in the cytosol. O3-acetyl-L-serine:thiosulfate 2-amino-2-carboxyethyltransferase (reducing, L-cysteine-forming) (EC 2.5.1.47, 2.5.1.49), encoded by 47715_._164_._peg_._1941.
- Citrate <-> Acetate + Oxaloacetate in the cytosol. citrate oxaloacetate-lyase (forming acetate from the pro-S carboxymethyl group of citrate) (EC 4.1.3.6), encoded by 47715_._164_._peg_._1771 or 47715_._164_._peg_._1772 or 47715_._164_._peg_._1770.
- NADH + H+ + Menaquinone 8 -> NAD + Menaquinol 8 in the cytosol. NADH dehydrogenase (menaquinone-8 & 0 protons) (EC 1.6.5.3), encoded by 47715_._164_._peg_._2091.
- NADH + H+ + 2-Demethylmenaquinone 8 <-> NAD + 2-Demethylmenaquinol 8 in the cytosol. quinone reductase (EC 1.6.5.2, 1.6.5.3), encoded by 47715_._164_._peg_._2091.
- NAD + (R)-Mandelate <-> NADH + H+ + Benzoylformate in the cytosol. rxn02687 (EC 1.1.1.379, 1.2.1.-), encoded by 47715_._164_._peg_._121.
- Malonyl-acyl-carrierprotein- + 4-methyl-pentanoyl-ACP -> CO2 + ACP + 6-methyl-3-oxo-heptanoyl-ACP in the cytosol. 4-methyl-pentanoyl-ACP:malonyl-[acyl-carrier-protein] C-acyltransferase (decarboxylating) (EC 2.3.1.0), encoded by 47715_._164_._peg_._1549 and 47715_._164_._peg_._1554.
- ATP + Volemulose <-> ADP + Sedoheptulose 1-phosphate in the cytosol. ATP:sedoheptulose 1-phosphotransferase (EC 2.7.1.3), encoded by 47715_._164_._peg_._2779.
- NADH + 2 H+ + Riboflavin <-> NAD + Reduced riboflavin in the cytosol. reduced-riboflavin:NAD+ oxidoreductase (EC 1.5.1.30, 1.5.1.41), encoded by 47715_._164_._peg_._2017.
- H+ + ALCTT -> CO2 + ACTN in the cytosol. 2-Acetolactate carboxy-lyase (EC 4.1.1.5), encoded by 47715_._164_._peg_._1791.
- NAD + TTP <-> NADP + H+ + dTDP in the cytosol. NAD kinase (dTTP) (EC 2.7.1.23), encoded by 47715_._164_._peg_._1174.
- H2O + gly-pro-L -> Glycine + L-Proline in the cytosol. methionyl aminopeptidase, encoded by 47715_._164_._peg_._217 or (47715_._164_._peg_._2013 or 47715_._164_._peg_._2512).
- ATP + CoA + fa4 -> PPi + AMP + fa4coa in the cytosol. FACOAL150(anteiso) (EC 6.2.1.3), encoded by 47715_._164_._peg_._581.
- L-Lactate + Ubiquinone-8 -> Pyruvate + Ubiquinol-8 in the cytosol. lactate oxidation (EC 1.1.2.3), encoded by 47715_._164_._peg_._1291 or 47715_._164_._peg_._2066 or 47715_._164_._peg_._713 or 47715_._164_._peg_._991.
- TPP + ALCTT <-> Pyruvate + 2-Hydroxyethyl-ThPP in the cytosol. 2-Acetolactate pyruvate-lyase (carboxylating) (EC 2.2.1.6), encoded by 47715_._164_._peg_._1790.
- Malonyl-acyl-carrierprotein- + 6-methyl-heptanoyl-ACP -> CO2 + ACP + 8-methyl-3-oxo-nonanoyl-ACP in the cytosol. 6-methyl-heptanoyl-ACP:malonyl-[acyl-carrier-protein] C-acyltransferase (decarboxylating) (EC 2.3.1.0), encoded by 47715_._164_._peg_._1549 and 47715_._164_._peg_._1554.
- Citramalyl-CoA <-> H2O + Itaconyl-CoA in the cytosol. Citramalyl-CoA hydro-lyase (EC 4.2.1.56), encoded by 47715_._164_._peg_._1212.
- ATP + 1,2-Diisopentadecanoyl-sn-glycerol <-> ADP + 1,2-diisopentadecanoyl-sn-glycerol 3-phosphate in the cytosol. isopentadecanoyl-Diacylglycerol kinase (EC 2.7.1.107), encoded by 47715_._164_._peg_._2396.
- CTP + 1,2-diisopentadecanoyl-sn-glycerol 3-phosphate <-> PPi + H+ + CDP-1,2-diisopentadecanoylglycerol in the cytosol. isopentadecanoyl-phosphatidate cytidylyltransferase (EC 2.7.7.41), encoded by 47715_._164_._peg_._2262.
- H2O + H+ + Biuret <-> CO2 + NH3 + Urea in the cytosol. Biuret amidohydrolase (EC 3.5.1.84), encoded by 47715_._164_._peg_._982.
- D-Ribose <-> D-Ribulose in the cytosol. D-ribose aldose-ketose-isomerase (EC 5.3.1.20), encoded by 47715_._164_._peg_._140.
- ATP + 1,2-Diacyl-sn-glycerol dioctadec-11-enoyl <-> ADP + 1,2-dioctadec-11-enoyl-sn-glycerol 3-phosphate in the cytosol. diacylglycerol kinase (n-C18:1) (EC 2.7.1.107), encoded by 47715_._164_._peg_._2396.
- CTP + 1,2-dioctadec-11-enoyl-sn-glycerol 3-phosphate <-> PPi + H+ + CDP-1,2-dioctadec-11-enoylglycerol in the cytosol. CDP-diacylglycerol synthetase (n-C18:1) (EC 2.7.7.41), encoded by 47715_._164_._peg_._2262.
- ATP + 1,2-Diacyl-sn-glycerol dihexadecanoyl <-> ADP + 1,2-dihexadecanoyl-sn-glycerol 3-phosphate in the cytosol. diacylglycerol kinase (n-C16:0) (EC 2.7.1.107), encoded by 47715_._164_._peg_._2396.
- CTP + 1,2-dihexadecanoyl-sn-glycerol 3-phosphate <-> PPi + H+ + CDP-1,2-dihexadecanoylglycerol in the cytosol. CDP-diacylglycerol synthetase (n-C16:0) (EC 2.7.7.41), encoded by 47715_._164_._peg_._2262.
- 24 ATP + 24 D-Alanine + Isopentadecanoyllipoteichoic acid (n=24), linked, unsubstituted -> 24 PPi + 24 AMP + 48 H+ + Isopentadecanoyllipoteichoic acid (n=24), linked, D-alanine substituted in the cytosol. isopentadecanoyl-lipoteichoic acid synthesis (n=24), unlinked, D-alanine substituted, encoded by 47715_._164_._peg_._1477.
- ATP + NH3 + Undecaprenyl-diphospho-N-acetylmuramoyl-(N-acetylglucosamine)-L-alanyl-D-glutamyl-L-lysyl-D-alanyl-D-alanine -> ADP + Phosphate + H+ + Undecaprenyl-diphospho-N-acetylmuramoyl-(N-acetylglucosamine)-L-alanyl-D-glutaminyl-L-lysyl-D-alanyl-D-alanine in the cytosol. Undecaprenyl-diphospho-N-acetylmuramoyl-(N-acetylglucosamine)- (EC 6.3.1.2), encoded by 47715_._164_._peg_._2003.
- H+ + dATP + GMP <-> GDP + dADP in the cytosol. guanylate kinase (GMP:dATP), encoded by 47715_._164_._peg_._2026.
- NAD + 5beta-Cholestane-3alpha,7alpha,26-triol <-> NADH + H+ + 3alpha,7alpha-Dihydroxy-5beta-cholestan-26-al in the cytosol. rxn03282 (EC 1.1.1.1), encoded by 47715_._164_._peg_._1454 or 47715_._164_._peg_._2685.
- H2O + Brachiose -> 2 D-Glucose in the cytosol. Isomaltose 6-alpha-D-glucanohydrolase (EC 3.2.1.10), encoded by 47715_._164_._peg_._2682.
- -> RNA transcription in the cytosol. RNA transcription, encoded by 47715_._164_._peg_._1358 and 47715_._164_._peg_._1359 and 47715_._164_._peg_._1892 and 47715_._164_._peg_._2049 and 47715_._164_._peg_._2267 and 47715_._164_._peg_._2338 and 47715_._164_._peg_._2375 and 47715_._164_._peg_._2376 and 47715_._164_._peg_._879.
- H2O + N-Methylhexanamide <-> Methanamine + Hexanoate in the cytosol. N-Methylhexanamide amidohydrolase (EC 3.5.1.39), encoded by 47715_._164_._peg_._1152.
- ATP + Protein tyrosine <-> ADP + Protein tyrosine phosphate in the cytosol. ATP:[protein]-L-tyrosine O-phosphotransferase (receptor-type) (EC 2.7.10.1, 2.7.10.2, 2.7.12.1), encoded by 47715_._164_._peg_._963.
- alpha-D-Hexose 1-phosphate <-> alpha-D-Hexose 6-phosphate in the cytosol. alpha-D-Hexose 1-phosphate 1,6-phosphomutase (EC 5.4.2.2), encoded by 47715_._164_._peg_._1092.
- 24 ATP + 24 D-Alanine + Isotetradecanoyllipoteichoic acid (n=24), linked, unsubstituted -> 24 PPi + 24 AMP + 48 H+ + Isotetradecanoyllipoteichoic acid (n=24), linked, D-alanine substituted in the cytosol. isotetradecanoyl-lipoteichoic acid synthesis (n=24), unlinked, D-alanine substituted, encoded by 47715_._164_._peg_._1477.
- H2O + Ala-Leu -> L-Alanine + L-Leucine in the cytosol. aminopeptidase (EC 3.4.13.18), encoded by 47715_._164_._peg_._217 or (47715_._164_._peg_._2013 or 47715_._164_._peg_._2512).
- NAD + Secondary alcohol <-> NADH + H+ + Ketone in the cytosol. Secondary_alcohol:NAD+ oxidoreductase (EC 1.1.1.1), encoded by 47715_._164_._peg_._1454 or 47715_._164_._peg_._2685.
- 24 UDP-glucose + Myristoyllipoteichoic acid (n=24), linked, unsubstituted <-> 24 UDP + Myristoyllipoteichoic acid (n=24), linked, glucose substituted in the cytosol. myristoyl-lipoteichoic acid synthesis (n=24), linked, glucose substituted (EC 2.4.1.52), encoded by 47715_._164_._peg_._1647 or 47715_._164_._peg_._1648 or 47715_._164_._peg_._2508 or 47715_._164_._peg_._2509 or 47715_._164_._peg_._841 or 47715_._164_._peg_._842.
- ATP + CoA + fa12 -> PPi + AMP + fa12coa in the cytosol. FACOAL170(anteiso) (EC 6.2.1.3), encoded by 47715_._164_._peg_._581.
- -> Protein biosynthesis in the cytosol. Protein biosynthesis, encoded by (47715_._164_._peg_._1166 or 47715_._164_._peg_._565) and (47715_._164_._peg_._1783 or 47715_._164_._peg_._438) and 47715_._164_._peg_._1006 and 47715_._164_._peg_._1007 and 47715_._164_._peg_._1035 and 47715_._164_._peg_._113 and 47715_._164_._peg_._1192 and 47715_._164_._peg_._1273 and 47715_._164_._peg_._1297 and 47715_._164_._peg_._1464 and 47715_._164_._peg_._1640 and 47715_._164_._peg_._1641 and 47715_._164_._peg_._1642 and 47715_._164_._peg_._1683 and 47715_._164_._peg_._1720 and 47715_._164_._peg_._1797 and 47715_._164_._peg_._1873 and 47715_._164_._peg_._1875 and 47715_._164_._peg_._1890 and 47715_._164_._peg_._2010 and 47715_._164_._peg_._2012 and 47715_._164_._peg_._2030 and 47715_._164_._peg_._2037 and 47715_._164_._peg_._2052 and 47715_._164_._peg_._2058 and 47715_._164_._peg_._2087 and 47715_._164_._peg_._2114 and 47715_._164_._peg_._2144 and 47715_._164_._peg_._2152 and 47715_._164_._peg_._2337 and 47715_._164_._peg_._2339 and 47715_._164_._peg_._2340 and 47715_._164_._peg_._2341 and 47715_._164_._peg_._2345 and 47715_._164_._peg_._2346 and 47715_._164_._peg_._2347 and 47715_._164_._peg_._2348 and 47715_._164_._peg_._2349 and 47715_._164_._peg_._2350 and 47715_._164_._peg_._2351 and 47715_._164_._peg_._2352 and 47715_._164_._peg_._2353 and 47715_._164_._peg_._2354 and 47715_._164_._peg_._2355 and 47715_._164_._peg_._2356 and 47715_._164_._peg_._2357 and 47715_._164_._peg_._2358 and 47715_._164_._peg_._2359 and 47715_._164_._peg_._2360 and 47715_._164_._peg_._2361 and 47715_._164_._peg_._2362 and 47715_._164_._peg_._2363 and 47715_._164_._peg_._2364 and 47715_._164_._peg_._2371 and 47715_._164_._peg_._2372 and 47715_._164_._peg_._2400 and 47715_._164_._peg_._2405 and 47715_._164_._peg_._2406 and 47715_._164_._peg_._2428 and 47715_._164_._peg_._2429 and 47715_._164_._peg_._2458 and 47715_._164_._peg_._2459 and 47715_._164_._peg_._2588 and 47715_._164_._peg_._2744 and 47715_._164_._peg_._2755 and 47715_._164_._peg_._2759 and 47715_._164_._peg_._2970 and 47715_._164_._peg_._2971 and 47715_._164_._peg_._464 and 47715_._164_._peg_._471 and 47715_._164_._peg_._834 and 47715_._164_._peg_._845 and 47715_._164_._peg_._876 and 47715_._164_._peg_._877 and 47715_._164_._peg_._900.
- Malonyl-acyl-carrierprotein- + 12-methyl-tridecanoyl-ACP -> CO2 + ACP + 14-methyl-3-oxo-pentadecanoyl-ACP in the cytosol. 12-methyl-tridecanoyl-ACP:malonyl-[acyl-carrier-protein] C-acyltransferase (decarboxylating) (EC 2.3.1.0), encoded by 47715_._164_._peg_._1549 and 47715_._164_._peg_._1554.
- ATP + 1,2-Diisohexadecanoyl-sn-glycerol <-> ADP + 1,2-diisohexadecanoyl-sn-glycerol 3-phosphate in the cytosol. isohexadecanoyl-Diacylglycerol kinase (EC 2.7.1.107), encoded by 47715_._164_._peg_._2396.
- CTP + 1,2-diisohexadecanoyl-sn-glycerol 3-phosphate <-> PPi + H+ + CDP-1,2-diisohexadecanoylglycerol in the cytosol. isohexadecanoyl-phosphatidate cytidylyltransferase (EC 2.7.7.41), encoded by 47715_._164_._peg_._2262.
- 24 ATP + 24 D-Alanine + Palmitoyllipoteichoic acid (n=24), linked, unsubstituted -> 24 PPi + 24 AMP + 48 H+ + Palmitoyllipoteichoic acid (n=24), linked, D-alanine substituted in the cytosol. palmitoyl-lipoteichoic acid synthesis (n=24), unlinked, D-alanine substituted, encoded by 47715_._164_._peg_._1477.
- 24 ATP + 24 D-Alanine + Isohexadecanoyllipoteichoic acid (n=24), linked, unsubstituted -> 24 PPi + 24 AMP + 48 H+ + Isohexadecanoyllipoteichoic acid (n=24), linked, D-alanine substituted in the cytosol. isohexadecanoyl-lipoteichoic acid synthesis (n=24), unlinked, D-alanine substituted, encoded by 47715_._164_._peg_._1477.
- H2O + H+ + Sepiapterin <-> NH3 + Xanthopterin-B2 in the cytosol. Sepiapterin aminohydrolase (EC 3.5.4.24), encoded by 47715_._164_._peg_._169.
- ATP + CoA + hexadecenoate -> PPi + AMP + Hexadecenoyl-CoA in the cytosol. fatty-acid--CoA ligase (hexadecenoate), peroxisomal, encoded by 47715_._164_._peg_._581.
- 5 H2O + Dextrin -> 6 D-Glucose in the cytosol. Maltodextrin glucosidase (dextrin), encoded by 47715_._164_._peg_._2682.
- 24 UDP-glucose + Anteisopentadecanoyllipoteichoic acid (n=24), linked, unsubstituted <-> 24 UDP + Anteisopentadecanoyllipoteichoic acid (n=24), linked, glucose substituted in the cytosol. anteisopentadecanoyl-lipoteichoic acid synthesis (n=24), linked, glucose substituted (EC 2.4.1.52), encoded by 47715_._164_._peg_._1647 or 47715_._164_._peg_._1648 or 47715_._164_._peg_._2508 or 47715_._164_._peg_._2509 or 47715_._164_._peg_._841 or 47715_._164_._peg_._842.
- UDP-glucosamine <-> UDP-galactosamine in the cytosol. UDPglucosamine 4-epimerase (EC 5.1.3.16), encoded by 47715_._164_._peg_._2601 or 47715_._164_._peg_._663.
- H2O + Arbutin-6P <-> D-glucose-6-phosphate + Quinol in the cytosol. Arbutin 6-phosphate glucohydrolase (EC 3.2.1.86), encoded by 47715_._164_._peg_._1203 or 47715_._164_._peg_._145 or 47715_._164_._peg_._226 or 47715_._164_._peg_._71 or 47715_._164_._peg_._748 or 47715_._164_._peg_._749.
- H2O + Salicin-6P -> D-glucose-6-phosphate + Saligenin in the cytosol. 6-phospho-beta-glucosidase, encoded by 47715_._164_._peg_._1203 or 47715_._164_._peg_._145 or 47715_._164_._peg_._226 or 47715_._164_._peg_._71 or 47715_._164_._peg_._748 or 47715_._164_._peg_._749.
- ATP + Phycite <-> ADP + D-Erythritol 4-phosphate in the cytosol. ATP:erythritol 4-phosphotransferase (EC 2.7.1.27), encoded by 47715_._164_._peg_._1227 or 47715_._164_._peg_._674.
- hexadecanoyl-acp + Malonyl-acyl-carrierprotein- -> CO2 + ACP + 3-Oxooctodecanoyl-ACP in the cytosol. 3-Oxooctodecanoyl-ACP:malonyl-[acyl-carrier-protein] C-acyltransferase (decarboxylating) (EC 2.3.1.0), encoded by 47715_._164_._peg_._1549 and 47715_._164_._peg_._1554.
- H2O + 5-Hydroxyisourate -> CO2 + H+ + (R)-Allantoin in the cytosol. rxn04132, no gene assigned.
- L-Lactate + Menaquinone 8 -> Pyruvate + Menaquinol 8 in the cytosol. L-Lactate dehydrogenase (menaquinone) (EC 1.1.2.3), encoded by 47715_._164_._peg_._1291 or 47715_._164_._peg_._2066 or 47715_._164_._peg_._713 or 47715_._164_._peg_._991.
- ATP + Viomycin <-> ADP + H+ + O-Phosphoviomycin in the cytosol. ATP:viomycin O-phosphotransferase (EC 2.7.1.103), encoded by 47715_._164_._peg_._2396.
- ATP + 1,2-Dianteisopentadecanoyl-sn-glycerol <-> ADP + 1,2-dianteisopentadecanoyl-sn-glycerol 3-phosphate in the cytosol. anteisopentadecanoyl-Diacylglycerol kinase (EC 2.7.1.107), encoded by 47715_._164_._peg_._2396.
- CTP + 1,2-dianteisopentadecanoyl-sn-glycerol 3-phosphate <-> PPi + H+ + CDP-1,2-dianteisopentadecanoylglycerol in the cytosol. anteisopentadecanoyl-phosphatidate cytidylyltransferase (EC 2.7.7.41), encoded by 47715_._164_._peg_._2262.
- 24 ATP + 24 D-Alanine + Anteisopentadecanoyllipoteichoic acid (n=24), linked, unsubstituted -> 24 PPi + 24 AMP + 47 H+ + Anteisopentadecanoyllipoteichoic acid (n=24), linked, D-alanine substituted in the cytosol. anteisopentadecanoyl-lipoteichoic acid synthesis (n=24), unlinked, D-alanine substituted, encoded by 47715_._164_._peg_._1477.
- ATP + Protein histidine <-> ADP + H+ + Protein N-pros-phosphohistidine in the cytosol. ATP:protein-L-histidine N(pi)-phosphotransferase (EC 2.7.13.1), encoded by 47715_._164_._peg_._43 or 47715_._164_._peg_._739.
- ATP + CoA + fa1 -> PPi + AMP + fa1coa in the cytosol. FACOAL140(ISO) (EC 6.2.1.3), encoded by 47715_._164_._peg_._581.
- 24 UDP-glucose + Isotetradecanoyllipoteichoic acid (n=24), linked, unsubstituted <-> 24 UDP + Isotetradecanoyllipoteichoic acid (n=24), linked, glucose substituted in the cytosol. isotetradecanoyl-lipoteichoic acid synthesis (n=24), linked, glucose substituted (EC 2.4.1.52), encoded by 47715_._164_._peg_._1647 or 47715_._164_._peg_._1648 or 47715_._164_._peg_._2508 or 47715_._164_._peg_._2509 or 47715_._164_._peg_._841 or 47715_._164_._peg_._842.
- CMP-N-acetylneuraminate + GM2 <-> CMP + H+ + GD2 in the cytosol. rxn06750 (EC 2.4.99.8), encoded by 47715_._164_._peg_._2020.
- Isopentenyldiphosphate + pendp -> PPi + H+ + all-trans-Hexaprenyl diphosphate in the cytosol. PPTT (EC 2.5.1.-, 2.5.1.33), encoded by (47715_._164_._peg_._449 or 47715_._164_._peg_._738) or 47715_._164_._peg_._448.
- Isopentenyldiphosphate + all-trans-Hexaprenyl diphosphate -> PPi + H+ + all-trans-Heptaprenyl diphosphate in the cytosol. trans-hexaprenyltranstransferase (EC 2.5.1.-, 2.5.1.30), encoded by (47715_._164_._peg_._449 or 47715_._164_._peg_._738) and 47715_._164_._peg_._448.
- Isopentenyldiphosphate + all-trans-Heptaprenyl diphosphate -> PPi + H+ + Farnesylfarnesylgeraniol in the cytosol. rxn12008 (EC 2.5.1.-), no gene assigned.
- Protein serine <-> [Protein]-D-serine in the cytosol. [Protein]-L-serine epimerase (EC 5.1.1.16), encoded by 47715_._164_._peg_._1479.
- ATP + CoA + fa11 -> PPi + AMP + fa11coa in the cytosol. FACOAL170(ISO) (EC 6.2.1.3), encoded by 47715_._164_._peg_._581.
- CMP-N-acetylneuraminate + alpha-N-Acetylneuraminyl-2,3-beta-D-galactosyl-R <-> CMP + H+ + alpha-N-Acetylneuraminyl-2,8-alpha-N-acetylneuraminyl-2,3-beta-D- galactosyl-R in the cytosol. CMP-N-acetylneuraminate:alpha-N-acetylneuraminyl-2,3-beta-D-galactoside alpha-2,8-N-acetylneuraminyltransferase (EC 2.4.99.8), encoded by 47715_._164_._peg_._2020.
- H2O + S-Methyl-3-phospho-1-thio-D-glycerate <-> Phosphate + H+ + S-Methyl-1-thio-D-glycerate in the cytosol. S-Methyl-3-phospho-1-thio-D-glycerate phosphohydrolase (EC 3.1.3.14), encoded by 47715_._164_._peg_._1436.
- 24 UDP-glucose + Isohexadecanoyllipoteichoic acid (n=24), linked, unsubstituted <-> 24 UDP + Isohexadecanoyllipoteichoic acid (n=24), linked, glucose substituted in the cytosol. isohexadecanoyl-lipoteichoic acid synthesis (n=24), linked, glucose substituted (EC 2.4.1.52), encoded by 47715_._164_._peg_._1647 or 47715_._164_._peg_._1648 or 47715_._164_._peg_._2508 or 47715_._164_._peg_._2509 or 47715_._164_._peg_._841 or 47715_._164_._peg_._842.
- 3-Lysolecithin <-> 2-Lysolecithin in the cytosol. Lysolecithin 2,3-acylmutase (EC 5.4.1.1), encoded by 47715_._164_._peg_._1119 or 47715_._164_._peg_._1602.
- ATP + CoA + fa3 -> PPi + AMP + fa3coa in the cytosol. FACOAL150(ISO) (EC 6.2.1.3), encoded by 47715_._164_._peg_._581.
- NADP + CoA + GSH <-> NADPH + CoA-glutathione in the cytosol. CoA,glutathione:NADP+ oxidoreductase (disulfide-forming) (EC 1.8.1.10), encoded by 47715_._164_._peg_._58.
- NAD + Dihydrolipoamide <-> NADH + H+ + Lipoamide in the cytosol. Dihydrolipoamide:NAD+ oxidoreductase (EC 1.8.1.4), encoded by 47715_._164_._peg_._990.
- 2-Oxoglutarate + H+ + Lipoamide <-> CO2 + S-Succinyldihydrolipoamide in the cytosol. 2-oxoglutarate:[dihydrolipoyllysine-residue succinyltransferase]-lipoyllysine 2-oxidoreductase (decarboxylating, acceptor-succinylating) (EC 1.2.4.2), encoded by 47715_._164_._peg_._1984.
- ATP + 1,2-Diacyl-sn-glycerol didodecanoyl <-> ADP + 1,2-didodecanoyl-sn-glycerol 3-phosphate in the cytosol. diacylglycerol kinase (n-C12:0) (EC 2.7.1.107), encoded by 47715_._164_._peg_._2396.
- CTP + 1,2-didodecanoyl-sn-glycerol 3-phosphate <-> PPi + H+ + CDP-1,2-didodecanoylglycerol in the cytosol. CDP-diacylglycerol synthetase (n-C12:0) (EC 2.7.7.41), encoded by 47715_._164_._peg_._2262.
- H2O + cellobiose 6-phoshate -> D-Glucose + D-glucose-6-phosphate in the cytosol. 6-phospho-beta-D-glucosyl-(1->4)-D-glucose 6-phosphoglucohydrolase (EC 3.2.1.86), encoded by (47715_._164_._peg_._1203 or 47715_._164_._peg_._145 or 47715_._164_._peg_._226 or 47715_._164_._peg_._71 or 47715_._164_._peg_._748 or 47715_._164_._peg_._749) or (47715_._164_._peg_._1203 or 47715_._164_._peg_._145 or 47715_._164_._peg_._226 or 47715_._164_._peg_._71 or 47715_._164_._peg_._748 or 47715_._164_._peg_._749).
- ATP + NH3 + Undecaprenyl-diphospho-N-acetylmuramoyl--N-acetylglucosamine-L-ala-D-glu-meso-2-6-diaminopimeloyl-D-ala-D-ala -> ADP + Phosphate + H+ + Undecaprenyl-diphospho-N-acetylmuramoyl-(N-acetylglucosamine)-L-alanyl-D-glutaminyl-meso-2,6-diaminopimeloyl-D-alanyl-D-alanine in the cytosol. Undecaprenyl-diphospho-N-acetylmuramoyl-(N-acetylglucosamine)- (EC 6.3.1.2), encoded by 47715_._164_._peg_._2003.
- H2O + DKDI -> H+ + DKH in the cytosol. rxn03931 (EC 3.7.1.-), encoded by 47715_._164_._peg_._1829.
- ATP + DKH <-> ADP + H+ + DKHP in the cytosol. ATP:5-dehydro-2-deoxy-D-gluconate 6-phosphotransferase, encoded by 47715_._164_._peg_._1827 and 47715_._164_._peg_._1828.
- AMP + Triphosphate <-> ADP + PPi in the cytosol. adenylate kinase (Inorganic triphosphate), encoded by 47715_._164_._peg_._2343.
- H2O + 5-Hydroxyisourate -> CO2 + H+ + Allantoin in the cytosol. rxn04133, no gene assigned.
- DOC <-> 20-Hydroxy-3-oxopregn-4-en-21-al in the cytosol. 11-Deoxycorticosterone ketol-isomerase (EC 5.3.1.21), encoded by 47715_._164_._peg_._2692.
- H2O + Acetamide -> NH3 + Acetate in the cytosol. Acetamide amidohydrolase (EC 3.5.1.4), encoded by 47715_._164_._peg_._1909.
- Malonyl-acyl-carrierprotein- + 8-methyl-nonanoyl-ACP -> CO2 + ACP + 10-methyl-3-oxo-undecanoyl-ACP in the cytosol. 8-methyl-nonanoyl-ACP:malonyl-[acyl-carrier-protein] C-acyltransferase (decarboxylating) (EC 2.3.1.0), encoded by 47715_._164_._peg_._1549 and 47715_._164_._peg_._1554.
- H2O2 + trdrd -> 2 H2O + trdox in the cytosol. hydrogen peroxide reductase (thioredoxin) (EC 1.11.1.-), encoded by Thioredoxin or Thioredoxin.
- H2O + Cystathionine -> NH3 + Pyruvate + Homocysteine in the cytosol. Cystathionine L-homocysteine-lyase (deaminating) (EC 4.4.1.8), encoded by 47715_._164_._peg_._1183.
- ATP + 1,2-Diisotetradecanoyl-sn-glycerol <-> ADP + 1,2-diisotetradecanoyl-sn-glycerol 3-phosphate in the cytosol. isotetradecanoyl-Diacylglycerol kinase (EC 2.7.1.107), encoded by 47715_._164_._peg_._2396.
- CTP + 1,2-diisotetradecanoyl-sn-glycerol 3-phosphate <-> PPi + H+ + CDP-1,2-diisotetradecanoylglycerol in the cytosol. isotetradecanoyl-phosphatidate cytidylyltransferase (EC 2.7.7.41), encoded by 47715_._164_._peg_._2262.
- S-Alkyl-L-cysteine S-oxide <-> Dehydroalanine + Alkyl sulfenate in the cytosol. S-Alkyl-L-cysteine S-oxide alkyl-sulfenate-lyase (EC 4.4.1.4), encoded by 47715_._164_._peg_._1183.
- ATP + CoA + octadecenoate -> PPi + AMP + Octadecenoyl-CoA in the cytosol. fatty-acid--CoA ligase (octadecenoate), encoded by 47715_._164_._peg_._581.
- ATP + 1,2-Diacyl-sn-glycerol ditetradecanoyl <-> ADP + 1,2-ditetradecanoyl-sn-glycerol 3-phosphate in the cytosol. diacylglycerol kinase (n-C14:0) (EC 2.7.1.107), encoded by 47715_._164_._peg_._2396.
- CTP + 1,2-ditetradecanoyl-sn-glycerol 3-phosphate <-> PPi + H+ + CDP-1,2-ditetradecanoylglycerol in the cytosol. CDP-diacylglycerol synthetase (n-C14:0) (EC 2.7.7.41), encoded by 47715_._164_._peg_._2262.
- 2-Dehydropantoate <-> Formaldehyde + 3-Methyl-2-oxobutanoate in the cytosol. 2-dehydropantoate formaldehyde-lyase (3-methyl-2-oxobutanoate-forming) (EC 2.1.2.11, 4.1.2.12), encoded by 47715_._164_._peg_._1666.
- NAD + Formaldehyde + Mycothiol <-> NADH + H+ + S-Formylmycothiol in the cytosol. formaldehyde:NAD+ oxidoreductase (mycothiol-formylating) (EC 1.2.1.-, 1.2.1.66), encoded by 47715_._164_._peg_._121.
- Malonyl-acyl-carrierprotein- + 10-methyl-undecanoyl-ACP -> CO2 + ACP + 12-methyl-3-oxo-tridecanoyl-ACP in the cytosol. 10-methyl-undecanoyl-ACP:malonyl-[acyl-carrier-protein] C-acyltransferase (decarboxylating) (EC 2.3.1.0), encoded by 47715_._164_._peg_._1549 and 47715_._164_._peg_._1554.
- ATP + 1,2-Diacyl-sn-glycerol dihexadec-9-enoyl <-> ADP + 1,2-dihexadec-9-enoyl-sn-glycerol 3-phosphate in the cytosol. diacylglycerol kinase (n-C16:1) (EC 2.7.1.107), encoded by 47715_._164_._peg_._2396.
- CTP + 1,2-dihexadec-9-enoyl-sn-glycerol 3-phosphate <-> PPi + H+ + CDP-1,2-dihexadec-9-enoylglycerol in the cytosol. CDP-diacylglycerol synthetase (n-C16:1) (EC 2.7.7.41), encoded by 47715_._164_._peg_._2262.
- O2 + 2 2-Octaprenylphenol -> 2 2-Octaprenyl-6-hydroxyphenol in the cytosol. 2-octaprenylphenol hydroxylase, no gene assigned.
- H+ + ocdca + Glycerophosphoglycerol -> H2O + 1-Acyl-sn-glycero-3-phosphoglycerol octadecanoyl in the cytosol. Lysophospholipase L1 (2-acylglycerophosphoglycerol, n-C18:0) (periplasm) (EC 3.1.1.5), no gene assigned.
- H+ + ocdca + 1-Acyl-sn-glycero-3-phosphoglycerol octadecanoyl -> H2O + Phosphatidylglycerol dioctadecanoyl in the cytosol. Phospholipase A2 (phosphatidylglycerol, n-C18:0) (periplasm) (EC 3.1.1.4), no gene assigned.
- 2 Phosphatidylglycerol dioctadecanoyl -> Glycerol + Stearoylcardiolipin (B. subtilis) in the cytosol. stearoyl-cardiolipin synthase, no gene assigned.
- H2O + Adenosine 3-5-bisphosphate -> Phosphate + AMP in the cytosol. Adenosine 3',5'-bisphosphate 3'-phosphohydrolase (EC 3.1.3.7), no gene assigned.
- 45 CDPglycerol + N-Acetyl-beta-D-mannosaminyl-1,4-N-acetyl-D- glucosaminyldiphosphoundecaprenol -> 45 CMP + 45 H+ + Prenol-45n teichoic acid in the cytosol. CDP-glycerol:poly(glycerophosphate) glycerophosphotransferase (EC 2.7.8.12), no gene assigned.
- 45 UDP-glucose + Prenol-45n teichoic acid <-> 45 UDP + Prenol-45n teichoic acid-glucose substituted in the cytosol. Poly(glycerol-phosphate) alpha-glucosyltransferase (EC 2.4.1.52), encoded by 47715_._164_._peg_._1647 or 47715_._164_._peg_._1648 or 47715_._164_._peg_._2508 or 47715_._164_._peg_._2509 or 47715_._164_._peg_._841 or 47715_._164_._peg_._842.
- 45 ATP + 45 D-Alanine + Prenol-45n teichoic acid -> 45 PPi + 45 AMP + 90 H+ + Prenol-45n teichoic acid-alanine substituted in the cytosol. D-alanine-poly(phosphoribitol) ligase (EC 6.1.1.13), encoded by 47715_._164_._peg_._1474 and 47715_._164_._peg_._1475 and 47715_._164_._peg_._1477.
- UDP-glucose + 1,2-Diisoheptadecanoyl-sn-glycerol -> UDP + Monoglucosyl-1,2 diisoheptadecanoylglycerol in the cytosol. isoheptadecanoyl-UDP-glucosyltransferase (monoglucosyl), no gene assigned.
- UDP-glucose + Monoglucosyl-1,2 diisoheptadecanoylglycerol -> UDP + Diglucosyl-1,2 diisoheptadecanoylglycerol in the cytosol. isoheptadecanoyl-UDP-glucosyltransferase (diglucosyl), no gene assigned.
- 24 CDPglycerol + Diglucosyl-1,2 diisoheptadecanoylglycerol -> 24 CMP + 24 H+ + Isoheptadecanoyllipoteichoic acid (n=24), linked, unsubstituted in the cytosol. isoheptadecanoyl-lipoteichoic acid synthesis (n=24), linked, unsubstituted (EC 2.7.8.12), no gene assigned.
- 24 UDP-glucose + Isoheptadecanoyllipoteichoic acid (n=24), linked, unsubstituted <-> 24 UDP + Isoheptadecanoyllipoteichoic acid (n=24), linked, glucose substituted in the cytosol. isoheptadecanoyl-lipoteichoic acid synthesis (n=24), linked, glucose substituted (EC 2.4.1.52), encoded by 47715_._164_._peg_._1647 or 47715_._164_._peg_._1648 or 47715_._164_._peg_._2508 or 47715_._164_._peg_._2509 or 47715_._164_._peg_._841 or 47715_._164_._peg_._842.
- 24 ATP + 24 D-Alanine + Isoheptadecanoyllipoteichoic acid (n=24), linked, unsubstituted -> 24 PPi + 24 AMP + 48 H+ + Isoheptadecanoyllipoteichoic acid (n=24), linked, D-alanine substituted in the cytosol. isoheptadecanoyl-lipoteichoic acid synthesis (n=24), unlinked, D-alanine substituted, encoded by 47715_._164_._peg_._1477.
- 24 UDP-N-acetylglucosamine + Isoheptadecanoyllipoteichoic acid (n=24), linked, unsubstituted -> 24 UDP + Isoheptadecanoyllipoteichoic acid (n=24), linked, N-acetyl-D-glucosamine in the cytosol. isoheptadecanoyl-lipoteichoic acid synthesis (n=24), linked, N-acetylglucosamine substituted (EC 2.7.8.-), no gene assigned.
- O2 + 2-Octaprenyl-6-methoxyphenol -> H2O + 2-Octaprenyl-6-methoxy-1,4-benzoquinone in the cytosol. 2-octaprenyl-6-methoxyphenol hydroxylase, no gene assigned.
- H2O + 30 UDP-glucose + 30 UDP-N-acetyl-D-galactosamine -> 30 UDP + 30 H+ + 30 UMP + tcam in the cytosol. TECA4S, no gene assigned.
- UDP-glucose + 1,2-Dianteisoheptadecanoyl-sn-glycerol -> UDP + Monoglucosyl-1,2 dianteisoheptadecanoylglycerol in the cytosol. anteisoheptadecanoyl-UDP-glucosyltransferase (monoglucosyl), no gene assigned.
- UDP-glucose + Monoglucosyl-1,2 dianteisoheptadecanoylglycerol -> UDP + Diglucosyl-1,2 dianteisoheptadecanoylglycerol in the cytosol. anteisoheptadecanoyl-UDP-glucosyltransferase (diglucosyl), no gene assigned.
- 24 CDPglycerol + Diglucosyl-1,2 dianteisoheptadecanoylglycerol -> 24 CMP + 24 H+ + Anteisoheptadecanoyllipoteichoic acid (n=24), linked, unsubstituted in the cytosol. anteisoheptadecanoyl-lipoteichoic acid synthesis (n=24), linked, unsubstituted (EC 2.7.8.12), no gene assigned.
- 24 UDP-glucose + Anteisoheptadecanoyllipoteichoic acid (n=24), linked, unsubstituted <-> 24 UDP + Anteisoheptadecanoyllipoteichoic acid (n=24), linked, glucose substituted in the cytosol. anteisoheptadecanoyl-lipoteichoic acid synthesis (n=24), linked, glucose substituted (EC 2.4.1.52), encoded by 47715_._164_._peg_._1647 or 47715_._164_._peg_._1648 or 47715_._164_._peg_._2508 or 47715_._164_._peg_._2509 or 47715_._164_._peg_._841 or 47715_._164_._peg_._842.
- 24 ATP + 24 D-Alanine + Anteisoheptadecanoyllipoteichoic acid (n=24), linked, unsubstituted -> 24 PPi + 24 AMP + 48 H+ + Anteisoheptadecanoyllipoteichoic acid (n=24), linked, D-alanine substituted in the cytosol. anteisoheptadecanoyl-lipoteichoic acid synthesis (n=24), unlinked, D-alanine substituted, encoded by 47715_._164_._peg_._1477.
- 24 UDP-N-acetylglucosamine + Anteisoheptadecanoyllipoteichoic acid (n=24), linked, unsubstituted -> 24 UDP + Anteisoheptadecanoyllipoteichoic acid (n=24), linked, N-acetyl-D-glucosamine in the cytosol. anteisoheptadecanoyl-lipoteichoic acid synthesis (n=24), linked, N-acetylglucosamine substituted (EC 2.7.8.-), no gene assigned.
- UDP-glucose + 1,2-Diacyl-sn-glycerol dioctadecanoyl -> UDP + Monoglucosyl-1,2 distearoylglycerol in the cytosol. stearoyl-UDP-glucosyltransferase (monoglucosyl), no gene assigned.
- UDP-glucose + Monoglucosyl-1,2 distearoylglycerol -> UDP + Diglucosyl-1,2 distearoylglycerol in the cytosol. stearoyl-UDP-glucosyltransferase (diglucosyl), no gene assigned.
- 24 CDPglycerol + Diglucosyl-1,2 distearoylglycerol -> 24 CMP + 24 H+ + Stearoyllipoteichoic acid (n=24), linked, unsubstituted in the cytosol. stearoyl-lipoteichoic acid synthesis (n=24), linked, unsubstituted (EC 2.7.8.12), no gene assigned.
- 24 UDP-glucose + Stearoyllipoteichoic acid (n=24), linked, unsubstituted <-> 24 UDP + Stearoyllipoteichoic acid (n=24), linked, glucose substituted in the cytosol. stearoyl-lipoteichoic acid synthesis (n=24), linked, glucose substituted (EC 2.4.1.52), encoded by 47715_._164_._peg_._1647 or 47715_._164_._peg_._1648 or 47715_._164_._peg_._2508 or 47715_._164_._peg_._2509 or 47715_._164_._peg_._841 or 47715_._164_._peg_._842.
- 24 ATP + 24 D-Alanine + Stearoyllipoteichoic acid (n=24), linked, unsubstituted -> 24 PPi + 24 AMP + 48 H+ + Stearoyllipoteichoic acid (n=24), linked, D-alanine substituted in the cytosol. stearoyl-lipoteichoic acid synthesis (n=24), unlinked, D-alanine substituted, encoded by 47715_._164_._peg_._1477.
- 24 UDP-N-acetylglucosamine + Stearoyllipoteichoic acid (n=24), linked, unsubstituted -> 24 UDP + Stearoyllipoteichoic acid (n=24), linked, N-acetyl-D-glucosamine in the cytosol. stearoyl-lipoteichoic acid synthesis (n=24), linked, N-acetylglucosamine substituted (EC 2.7.8.-), no gene assigned.
- H+ + Glycerophosphoethanolamine + ocdca -> H2O + 2-Acyl-sn-glycero-3-phosphoethanolamine (n-C18:0) in the cytosol. Lysophospholipase L2 (2-acylglycerophosphoethanolamine, n-C18:0) (EC 3.1.1.5), no gene assigned.
- H+ + ocdca + 2-Acyl-sn-glycero-3-phosphoethanolamine (n-C18:0) -> H2O + phosphatidylethanolamine dioctadecanoyl in the cytosol. Phospholipase A1 (phosphatidylethanolamine, n-C18:0) (periplasm) (EC 3.1.1.32), no gene assigned.
- S-Adenosyl-L-methionine + Tetrahydropteroyltri-L-glutamate -> S-Adenosyl-homocysteine + H+ + 5-Methyltetrahydropteroyltri-L-glutamate in the cytosol. Methyltransferase (EC 2.1.1.-), encoded by 47715_._164_._peg_._724.
- S-Adenosyl-homocysteine + H+ + Menaquinone 7 -> S-Adenosyl-L-methionine + 2dmmq7 in the cytosol. S-adenosylmethione:2-demthylmenaquinone methyltransferase (menaquinone 7), no gene assigned.
- NADH + CO2 + PPi + H+ + 2dmmq7 -> NAD + 1-4-Dihydroxy-2-naphthoate + all-trans-Heptaprenyl diphosphate in the cytosol. 1,4-dihydroxy-2-naphthoate octaprenyltransferase, no gene assigned.
- ATP + H2CO3 + Holo-[carboxylase] <-> ADP + Phosphate + H+ + Carboxybiotin-carboxyl-carrier protein in the cytosol. biotin-carboxyl-carrier-protein:carbon-dioxide ligase (ADP-forming) (EC 6.3.4.14), encoded by 47715_._164_._peg_._1555 and 47715_._164_._peg_._1557.
- Acetyl-CoA + Carboxybiotin-carboxyl-carrier protein -> Malonyl-CoA + Holo-[carboxylase] in the cytosol. Acetyl-CoA:carbon-dioxide ligase (ADP-forming) (EC 6.4.1.2), encoded by 47715_._164_._peg_._1558 and 47715_._164_._peg_._1559.
- ADPglucose + glycogen(n-1) <-> ADP + Glycogen in the cytosol. glycogen synthase (ADPGlc) (EC 2.4.1.21), encoded by 47715_._164_._peg_._2580.
- Phosphate + Glycogen <-> Glucose-1-phosphate + glycogen(n-1) in the cytosol. 1,4-alpha-glucan-branching enzyme, encoded by 47715_._164_._peg_._2581.